blankName (saracardoso/Metabolic_Models): Fatty acid biosynthesis
Organism: Homo sapiens
62 reactions and 22 genes.

1. MAR00709, EC 3.1.2.2, 3.1.2.22
   H2O + palmitoyl-CoA -> CoA + H+ + palmitate  (peroxisome)
   Genes: ACOT7 or ACOT2 or PPT1 or BAAT or ACOT4 or ACOT1 or ACOT6 or PPT2 or EGFL8
   Evidence: PMID 10092594, 6151837 Closed in the default model.

2. MAR02172, EC 3.1.2.14, 3.1.2.21
   dodecanoyl-[ACP] + H2O -> [ACP] + H+ + lauric acid  (cytosol)
   Genes: OLAH or FASN Closed in the default model.

3. MAR02150, EC 2.3.1.85
   [ACP] + acetyl-CoA -> acetyl-[ACP] + CoA  (cytosol)
   Genes: FASN
   Evidence: PMID 11750882, 4452359, 6137188, 7567999, 7834997, 8962082 Closed in the default model.

4. MAR02151, EC 2.3.1.85, 2.3.1.39
   [ACP] + malonyl-CoA -> CoA + malonyl-[ACP]  (cytosol)
   Genes: MCAT or FASN
   Evidence: PMID 11750882, 12882974, 4452359, 6137188, 7567999, 7834997, 8962082 Closed in the default model.

5. 3-Oxoacyl-Acp Synthase, Mitochondrial Polyunsaturated Fatty Acid Biosynthesis (MAR02322), EC 2.3.1.85
   H+ + hexadecanoyl-[ACP] + malonyl-[ACP] -> [ACP] + CO2 + 3-Oxostearoyl-ACP  (cytosol)
   Genes: OXSM
   Evidence: PMID 11750882, 4452359, 6137188, 7567999, 7834997, 8962082 Closed in the default model.

6. Fatty Acid Synthase Polyunsaturated Fatty Acid Biosynthesis (MAR02323), EC 2.3.1.85
   H+ + NADPH + 3-Oxostearoyl-ACP -> NADP+ + 3-Hydroxystearoyl-ACP  (cytosol)
   Genes: FASN
   Evidence: PMID 11750882, 4452359, 6137188, 7567999, 7834997, 8962082 Closed in the default model.

7. Fatty Acid Synthase Polyunsaturated Fatty Acid Biosynthesis (MAR02325), EC 2.3.1.85
   3-Hydroxystearoyl-ACP -> H2O + (2E)-Octadecenoyl-ACP  (cytosol)
   Genes: FASN
   Evidence: PMID 7567999 Closed in the default model.

8. Fatty Acid Synthase Polyunsaturated Fatty Acid Biosynthesis (MAR02327), EC 2.3.1.85
   H+ + NADPH + (2E)-Octadecenoyl-ACP -> NADP+ + Stearoyl-ACP  (cytosol)
   Genes: FASN
   Evidence: PMID 7567999 Closed in the default model.

9. Oleoyl-Acp Hydrolase (MAR02329), EC 2.3.1.85
   H2O + Stearoyl-ACP -> [ACP] + H+ + stearate  (cytosol)
   Genes: OLAH
   Evidence: PMID 7567999 Closed in the default model.

10. MAR02177, EC 3.1.2.14, 2.3.1.85
   H2O + tetradecanoyl-[ACP] -> [ACP] + H+ + myristic acid  (cytosol)
   Genes: OLAH or FASN Closed in the default model.

11. MAR02182, EC 3.1.2.14, 2.3.1.85
   H2O + hexadecanoyl-[ACP] -> [ACP] + H+ + palmitate  (cytosol)
   Genes: OLAH or FASN
   Evidence: PMID 7567999 Closed in the default model.

12. Fas180 (MAR11305), EC 2.7.1.91
   3 H+ + malonyl-CoA + 2 NADPH + palmitate -> CO2 + CoA + H2O + 2 NADP+ + stearate  (cytosol)
   Evidence: PMID 22041191 Closed in the default model.

13. MAR02248, EC 3.1.2.14, 2.3.1.85
   H2O + tridecanoyl-[ACP] -> [ACP] + H+ + tridecylic acid  (cytosol)
   Genes: OLAH or FASN Closed in the default model.

14. MAR02253, EC 3.1.2.14, 2.3.1.85
   H2O + pentadecanoyl-[ACP] -> [ACP] + H+ + pentadecylic acid  (cytosol)
   Genes: OLAH or FASN Closed in the default model.

15. MAR02258, EC 3.1.2.14, 2.3.1.85
   H2O + heptadecanoyl-[ACP] -> [ACP] + H+ + margaric acid  (cytosol)
   Genes: OLAH or FASN Closed in the default model.

16. Fatty Acyl Coenzyme A Desaturase (N-C18:2CoA -> N-C18:3CoA) (MAR00145), EC 1.14.19.1
   H+ + linolenoyl-CoA + NADH + O2 -> (6Z,9Z,12Z,15Z)-octadecatetraenoyl-CoA + 2 H2O + NAD+  (cytosol)
   Genes: FADS2 Closed in the default model.

17. Fatty-Acyl Coenzyme A Elongation (N-C20:4CoA) (MAR00745), EC 2.3.1.86
   (6Z,9Z,12Z,15Z)-octadecatetraenoyl-CoA + 5 H+ + malonyl-CoA + 4 NADPH + O2 -> (8Z,11Z,14Z,17Z)-eicosatetraenoyl-CoA + CO2 + CoA + 3 H2O + 4 NADP+  (cytosol)
   Genes: ELOVL5 or ELOVL4 or ELOVL6 or ELOVL2
   Evidence: PMID 11138005, 15189125 Closed in the default model.

18. Fatty Acyl Coenzyme A Desaturase (N-C20:4CoA -> N-C20:5CoA) (MAR00186), EC 1.14.19.1
   (8Z,11Z,14Z,17Z)-eicosatetraenoyl-CoA + H+ + NADH + O2 -> (5Z,8Z,11Z,14Z,17Z)-eicosapentaenoyl-CoA + 2 H2O + NAD+  (cytosol)
   Genes: FADS1 Closed in the default model.

19. Fatty-Acyl Coenzyme A Elongation (N-C20:5CoA) (MAR00749), EC 2.3.1.86
   (5Z,8Z,11Z,14Z,17Z)-eicosapentaenoyl-CoA + 5 H+ + malonyl-CoA + 4 NADPH + O2 -> (7Z,10Z,13Z,16Z,19Z)-docosapentaenoyl-CoA + CO2 + CoA + 3 H2O + 4 NADP+  (cytosol)
   Genes: ELOVL5 or ELOVL4 or ELOVL6 or ELOVL2
   Evidence: PMID 11138005, 15189125 Closed in the default model.

20. Fatty Acyl Coenzyme A Desaturase (N-C18:2CoA -> N-C18:3CoA) (MAR00152), EC 1.14.99.25
   H+ + linoleoyl-CoA + NADH + O2 -> gamma-linolenoyl-CoA + 2 H2O + NAD+  (cytosol)
   Genes: FADS2 or FADS1

21. Fatty-Acyl Coenzyme A Elongation (N-C18:3CoA) (MAR00743), EC 2.3.1.86
   gamma-linolenoyl-CoA + 5 H+ + malonyl-CoA + 4 NADPH + O2 -> CO2 + CoA + dihomo-gamma-linolenoyl-CoA + 3 H2O + 4 NADP+  (cytosol)
   Genes: ELOVL5 or ELOVL4 or ELOVL6 or ELOVL2
   Evidence: PMID 11138005, 15189125 Closed in the default model.

22. Fatty Acyl Coenzyme A Desaturase (N-C20:3CoA -> N-C20:4CoA) (MAR00181), EC 1.14.19.1
   dihomo-gamma-linolenoyl-CoA + H+ + NADH + O2 -> arachidonyl-CoA + 2 H2O + NAD+  (cytosol)
   Genes: FADS1 Closed in the default model.

23. Fatty-Acyl Coenzyme A Elongation (N-C20:4CoA) (MAR00747), EC 2.3.1.86
   arachidonyl-CoA + 5 H+ + malonyl-CoA + 4 NADPH + O2 -> (7Z,10Z,13Z,16Z)-docosatetraenoyl-CoA + CO2 + CoA + 3 H2O + 4 NADP+  (cytosol)
   Genes: ELOVL5 or ELOVL4 or ELOVL6 or ELOVL2
   Evidence: PMID 11138005, 15189125 Closed in the default model.

24. Fatty Acyl Coenzyme A Desaturase (N-C22:4CoA -> N-C22:5CoA) (MAR00205), EC 1.14.19.1
   H+ + NADH + O2 + (7Z,10Z,13Z,16Z)-docosatetraenoyl-CoA -> (4Z,7Z,10Z,13Z,16Z)-docosapentaenoyl-CoA + 2 H2O + NAD+  (peroxisome)

25. Fatty Acyl Coenzyme A Desaturase (N-C22:5CoA -> N-C22:6CoA) (MAR00218), EC 1.14.19.1
   H+ + NADH + O2 + (7Z,10Z,13Z,16Z,19Z)-docosapentaenoyl-CoA -> (4Z,7Z,10Z,13Z,16Z,19Z)-docosahexaenoyl-CoA + 2 H2O + NAD+  (peroxisome) Closed in the default model.

26. Fatty Acyl Coenzyme A Synthase (N-C8:0CoA), Lumped Reaction (MAR01036), EC 2.3.1.86
   acetyl-CoA + 9 H+ + 3 malonyl-CoA + 6 NADPH -> 3 CO2 + 3 CoA + 3 H2O + 6 NADP+ + octanoyl-CoA  (cytosol)
   Genes: FASN
   Evidence: PMID 11756679, 15507492, 2669958 Closed in the default model.

27. Fatty Acyl Coenzyme A Synthase (N-C10:0CoA) (MAR01012), EC 2.3.1.86
   3 H+ + malonyl-CoA + 2 NADPH + octanoyl-CoA -> CO2 + CoA + decanoyl-CoA + H2O + 2 NADP+  (cytosol)
   Evidence: PMID 11756679, 15507492, 2669958 Closed in the default model.

28. Fatty-Acyl Coenzyme A Synthase (N-C12:0CoA) (MAR01019), EC 2.3.1.86
   decanoyl-CoA + 3 H+ + malonyl-CoA + 2 NADPH -> CO2 + CoA + H2O + lauroyl-CoA + 2 NADP+  (cytosol)
   Evidence: PMID 11756679, 15507492 Closed in the default model.

29. Fatty-Acyl Coenzyme A Synthase (N-C14:0CoA) (MAR01024), EC 2.3.1.86
   3 H+ + lauroyl-CoA + malonyl-CoA + 2 NADPH -> CO2 + CoA + H2O + myristoyl-CoA + 2 NADP+  (cytosol)
   Evidence: PMID 11756679, 15507492, 2669958 Closed in the default model.

30. Fatty-Acyl Coenzyme A Synthase (N-C16:0CoA) (MAR01031), EC 2.3.1.86
   3 H+ + malonyl-CoA + myristoyl-CoA + 2 NADPH -> CO2 + CoA + H2O + 2 NADP+ + palmitoyl-CoA  (cytosol)
   Evidence: PMID 11756679, 15507492, 2669958 Closed in the default model.

31. Palmitoyl Coenzyme A Desaturase (N-C16:0CoA -> N-C16:1CoA) (MAR00144), EC 1.14.19.1
   H+ + NADH + O2 + palmitoyl-CoA -> 2 H2O + NAD+ + palmitoleoyl-CoA  (cytosol)
   Genes: SCD
   Evidence: PMID 14967823

32. RE3241C (MAR03618), EC 2.3.1.16
   H+ + malonyl-CoA + palmitoleoyl-CoA -> CO2 + CoA + 3-Oxo-Cis-9-Octadecenoyl Coenzyme A  (cytosol)
   Genes: ELOVL5 or ELOVL4 or ELOVL6 or ELOVL2
   Evidence: PMID 10970790 Closed in the default model.

33. RE3242C (MAR03620), EC 2.3.1.16
   H+ + NADPH + 3-Oxo-Cis-9-Octadecenoyl Coenzyme A -> NADP+ + 3(S)-Hydroxy-Cis-9-Octadecenoyl Coenzyme A  (cytosol)
   Evidence: PMID 10970790 Closed in the default model.

34. RE3243C (MAR03623), EC 4.2.1.17
   3(S)-Hydroxy-Cis-9-Octadecenoyl Coenzyme A -> H2O + Trans,Cis-2,9-Octadecadienoyl Coenzyme A  (cytosol)
   Evidence: PMID 10970790, 11567032, 2114179 Closed in the default model.

35. RE3244C (MAR03745), EC 5.1.99.4
   H+ + NADPH + Trans,Cis-2,9-Octadecadienoyl Coenzyme A -> NADP+ + oleoyl-CoA  (cytosol)
   Evidence: PMID 10970790 Closed in the default model.

36. Fatty Acyl Coenzyme A Desaturase (N-C18:1CoA -> N-C18:2CoA) (MAR00149), EC 1.14.99.25
   H+ + NADH + O2 + oleoyl-CoA -> (6Z,9Z)-octadecadienoyl-CoA + 2 H2O + NAD+  (cytosol)
   Genes: FADS2 Closed in the default model.

37. Fatty-Acyl Coenzyme A Synthase (N-C18:0CoA) (MAR01032), EC 2.3.1.86
   3 H+ + malonyl-CoA + 2 NADPH + palmitoyl-CoA -> CO2 + CoA + H2O + 2 NADP+ + stearoyl-CoA  (cytosol)
   Evidence: PMID 11756679, 15507492, 2669958 Closed in the default model.

38. Stearoyl Coenzyme A Desaturase (N-C18:0CoA -> N-C18:1CoA) (MAR00146), EC 1.14.19.1
   H+ + NADH + O2 + stearoyl-CoA -> 2 H2O + NAD+ + oleoyl-CoA  (cytosol)
   Genes: SCD
   Evidence: PMID 14967823

39. Stearoyl Coenzyme A Desaturase (N-C18:0CoA -> N-C18:1CoA) (MAR00147), EC 1.14.19.1
   H+ + NADH + O2 + stearoyl-CoA -> 2 H2O + NAD+ + 11-Octadecenoyl Coenzyme A  (cytosol)
   Genes: SCD
   Evidence: PMID 14967823

40. Fatty Acyl Coenzyme A Desaturase (N-C18:1CoA -> N-C18:2CoA) (MAR00150), EC 1.14.19.1
   H+ + NADH + O2 + 11-Octadecenoyl Coenzyme A -> (6Z,9Z)-octadecadienoyl-CoA + 2 H2O + NAD+  (cytosol)
   Genes: FADS2

41. Stearoyl Coenzyme A Desaturase (N-C18:0CoA -> N-C18:1CoA) (MAR00148), EC 1.14.19.1
   H+ + NADH + O2 + stearoyl-CoA -> (2E)-octadecenoyl-CoA + 2 H2O + NAD+  (cytosol)
   Genes: SCD
   Evidence: PMID 14967823

42. Fatty Acyl Coenzyme A Desaturase (N-C18:1CoA -> N-C18:2CoA) (MAR00151), EC 1.14.99.25
   (2E)-octadecenoyl-CoA + H+ + NADH + O2 -> (6Z,9Z)-octadecadienoyl-CoA + 2 H2O + NAD+  (cytosol)
   Genes: FADS2 Closed in the default model.

43. Desaturation of Myristic Acid to 9-Tetradecenoic Acid (MAR09938), EC 1.14.19.1
   H+ + myristoyl-CoA + NADH + O2 -> 2 H2O + NAD+ + Tetradecenoyl Coenzyme A (N-C14:1)  (cytosol)
   Genes: FADS2 Closed in the default model.

44. B-Ketoacyl Synthetase (Palmitate, N-C16:0) (MAR01471), EC 2.3.1.85
   acetyl-CoA + 20 H+ + 7 malonyl-CoA + 14 NADPH -> 7 CO2 + 8 CoA + 6 H2O + 14 NADP+ + palmitate  (cytosol)
   Evidence: PMID 11756679, 15507492, 2669958 Closed in the default model.

45. (3R)-3-Hydroxytetradecanoyl-[Acyl-Carrier-Protein]:NADP+ Oxidoreductase Fatty Acid Biosynthesis (MAR02185), EC 2.3.1.85
   HMA + NADP+ -> 3-oxotetradecanoyl-[ACP] + H+ + NADPH  (cytosol)
   Genes: FASN
   Evidence: PMID 11750882, 4452359, 6137188, 7567999, 7834997, 8962082 Closed in the default model.

46. RE0569E (MAR02494)
   H+ + malonyl-CoA + eicosanoyl-CoA -> CO2 + CoA + 3-oxodocosanoyl-CoA  (extracellular)
   Genes: LOXL2
   Evidence: PMID 10479480 Closed in the default model.

47. RE3241R (MAR03619), EC 2.3.1.16
   H+ + malonyl-CoA + palmitoleoyl-CoA -> CO2 + CoA + 3-Oxo-Cis-9-Octadecenoyl Coenzyme A  (endoplasmic reticulum)
   Genes: ELOVL5 or ELOVL1 or ELOVL6 or ELOVL2
   Evidence: PMID 10970790

48. RE3242R (MAR03621), EC 4.2.1.17
   H+ + NADPH + 3-Oxo-Cis-9-Octadecenoyl Coenzyme A <-> NADP+ + 3(S)-Hydroxy-Cis-9-Octadecenoyl Coenzyme A  (endoplasmic reticulum)
   Genes: ELOVL1
   Evidence: PMID 10970790

49. RE3243R (MAR03624), EC 4.2.1.17
   3(S)-Hydroxy-Cis-9-Octadecenoyl Coenzyme A <-> H2O + Trans,Cis-2,9-Octadecadienoyl Coenzyme A  (endoplasmic reticulum)
   Genes: ELOVL1
   Evidence: PMID 10970790, 11567032, 2114179

50. RE3244R (MAR03749)
   H+ + NADPH + Trans,Cis-2,9-Octadecadienoyl Coenzyme A <-> NADP+ + oleoyl-CoA  (endoplasmic reticulum)
   Genes: ELOVL1
   Evidence: PMID 10970790

51. RE3224R (MAR03604)
   H+ + malonyl-CoA + oleoyl-CoA -> CO2 + CoA + 3-oxo-11-cis-eicosenoyl-CoA  (endoplasmic reticulum)
   Genes: ELOVL5 or ELOVL1 or ELOVL6 or ELOVL2
   Evidence: PMID 10970790

52. RE3227R (MAR03607)
   H+ + NADPH + 3-oxo-11-cis-eicosenoyl-CoA <-> NADP+ + 3(S)-hydroxy-11-cis-eicosenoyl-CoA  (endoplasmic reticulum)
   Genes: ELOVL1
   Evidence: PMID 10970790

53. RE3228R (MAR03608)
   3(S)-hydroxy-11-cis-eicosenoyl-CoA <-> H2O + trans,cis-2,11-eicosadienoyl-CoA  (endoplasmic reticulum)
   Genes: ELOVL1
   Evidence: PMID 10970790

54. RE3229R (MAR03609)
   H+ + NADPH + trans,cis-2,11-eicosadienoyl-CoA <-> (11Z)-eicosenoyl-CoA + NADP+  (endoplasmic reticulum)
   Genes: ELOVL1
   Evidence: PMID 10970790

55. RE3225R (MAR03605)
   (11Z)-eicosenoyl-CoA + H+ + malonyl-CoA -> CO2 + CoA + 3-oxo-13cis-docosenoyl-CoA  (endoplasmic reticulum)
   Genes: ELOVL5 or ELOVL1 or ELOVL6 or ELOVL2
   Evidence: PMID 10970790

56. RE3230R (MAR03610)
   H+ + NADPH + 3-oxo-13cis-docosenoyl-CoA <-> NADP+ + 3(S)-hydroxy-13-cis-docosenoyl-CoA  (endoplasmic reticulum)
   Genes: ELOVL1
   Evidence: PMID 10970790

57. RE3231R (MAR03611)
   3(S)-hydroxy-13-cis-docosenoyl-CoA <-> H2O + trans,cis-2,13-docosadienoyl-CoA  (endoplasmic reticulum)
   Genes: ELOVL1
   Evidence: PMID 10970790

58. RE3232R (MAR03612)
   H+ + NADPH + trans,cis-2,13-docosadienoyl-CoA <-> (13Z)-docosenoyl-CoA + NADP+  (endoplasmic reticulum)
   Genes: ELOVL1
   Evidence: PMID 10970790

59. RE3226R (MAR03606)
   (13Z)-docosenoyl-CoA + H+ + malonyl-CoA -> CO2 + CoA + 3-oxo-cis-15-tetracosaenoyl-CoA  (endoplasmic reticulum)
   Genes: ELOVL5 or ELOVL1 or ELOVL6 or ELOVL2
   Evidence: PMID 10970790

60. RE3234R (MAR03615), EC 1.1.1.35
   H+ + NADPH + 3-oxo-cis-15-tetracosaenoyl-CoA <-> NADP+ + 3(S)-hydroxy-cis-15-tetracosaenoyl-CoA  (endoplasmic reticulum)
   Genes: ELOVL1
   Evidence: PMID 10970790

61. RE3235R (MAR03616), EC 1.1.1.35
   3(S)-hydroxy-cis-15-tetracosaenoyl-CoA <-> H2O + trans,cis-2,15-tetracosadienoyl-CoA  (endoplasmic reticulum)
   Genes: ELOVL1
   Evidence: PMID 10970790

62. RE3236R (MAR03617)
   H+ + NADPH + trans,cis-2,15-tetracosadienoyl-CoA <-> (15Z)-tetracosenoyl-CoA + NADP+  (endoplasmic reticulum)
   Genes: ELOVL1
   Evidence: PMID 10970790